Exchange and demand reactions in Bradyrhizobium sp.
Subsystem of KBase model GCF_900011245.1, a genome-scale metabolic model of Bradyrhizobium sp.. It holds 97 reactions.

Boundary reactions, extracellular space, leaves the system: Gly-Gln; Amylotriose; Gly-Cys; L-Aspartate; Ubiquinone-8; L-methionine R-oxide; Sulfoacetate; hexanesulfonate; Gly-Met; Taurine; Spermidine; Maltohexaose; L-Cysteate; gly-asp-L; Fumarate; D-Glucarate; Gly-Phe; Ornithine; Thyminose; Glycerol-3-phosphate; Isethionate; D-Methionine; Phenylpropanoate; Hg2+; Maltose; Nitrite; MOPS; Ala-His; Uracil; Cys-Gly; H2S2O3; L-Malate; Ala-Gln; L-Valine; Cd2+; BIOT; Cbl; L-alanylglycine; Ala-Leu; L-Methionine S-oxide; L-Glutamate; L-Histidine; L-Arabinose; Pb; L-Methionine; Arsenate; CO2; Succinate; L-Arginine; Gly-Tyr; methanesulfonate; ala-L-asp-L; Gly-Leu; ala-L-glu-L; L-Lysine; Nitrate; gly-glu-L; met-L-ala-L; D-Mucic acid; Xylose; L-Leucine; Ubiquinol-8; 4-Hydroxy-benzylalcohol; D-Ribose; Arsenite; gly-pro-L; PPi; Putrescine; ethanesulfonate; L-Isoleucine; L-Lactate; 2-Oxoglutarate; butanesulfonate; ala-L-Thr-L; gly-asn-L; Citrate.

Boundary reactions, extracellular space, both ways: Fe2+; Ni2+; Ca2+; O2; H+; Sulfate; Mn2+; Cl-; fe3; K+; Co2+; Phosphate; Cu2+; Zn2+; Mg; D-Glucose; NH3; Na+; H2O.

Boundary reactions, cytosol, leaves the system: Biomass; glycogen(n-1).